A KEGG organism pathway
Organism: Plasmodium falciparum HB3 (Eukaryotes > Protists > Alveolates > Apicomplexans)
Derived from the reference map by orthology, which does not show that the pathway is active here.

Reaction sequence 1
Step 1: Ethanolamine => Ethanolamine phosphate. ATP + Ethanolamine <=> ADP + Ethanolamine phosphate (R01468, EC 2.7.1.82). Catalysed by ethanolamine kinase: PFHG_04362.
Step 2: Ethanolamine phosphate => CDP-ethanolamine. CTP + Ethanolamine phosphate <=> Diphosphate + CDP-ethanolamine (R02038, EC 2.7.7.14). Catalysed by ethanolamine-phosphate cytidylyltransferase: PFHG_05091.
Step 3: CDP-ethanolamine => Phosphatidylethanolamine. CDP-ethanolamine + 1,2-Diacyl-sn-glycerol <=> CMP + Phosphatidylethanolamine (R02057, EC 2.7.8.1). Catalysed by ethanolaminephosphotransferase: PFHG_00636.

Reaction sequence 2 (genes listed for only part of it)
Step 1: Choline => Choline phosphate. ATP + Choline <=> ADP + Choline phosphate (R01021, EC 2.7.1.32). Catalysed by choline kinase: PFHG_00406.
Step 2: Choline phosphate => CDP-choline. CTP + Choline phosphate <=> Diphosphate + CDP-choline (R01890, EC 2.7.7.15). Catalysed by choline-phosphate cytidylyltransferase: PFHG_04662.
Step 3: CDP-choline => Phosphatidylcholine. Reaction R01321. No gene is listed for this step.

Reaction sequence 3 (genes listed for only part of it)
Step 1: Phosphatidate => CDP-diacylglycerol. CTP + Phosphatidate <=> Diphosphate + CDP-diacylglycerol (R01799, EC 2.7.7.41). Catalysed by phosphatidate cytidylyltransferase: PFHG_05336.
Step 2: CDP-diacylglycerol => Phosphatidylserine. Reaction R01800. No gene is listed for this step.
Step 3: Phosphatidylserine => Phosphatidylethanolamine. Phosphatidylserine <=> Phosphatidylethanolamine + CO2 (R02055, EC 4.1.1.65). Catalysed by phosphatidylserine decarboxylase: PFHG_04200.

Further reactions
- Phosphatidate => 1,2-Diacyl-sn-glycerol. Phosphatidate + H2O <=> 1,2-Diacyl-sn-glycerol + Orthophosphate (R02239, EC 3.1.3.4). Catalysed by phosphatidate phosphatase LPIN: PFHG_02384.
- 1,2-Diacyl-sn-glycerol => Phosphatidate. ATP + 1,2-Diacyl-sn-glycerol <=> ADP + Phosphatidate (R02240, EC 2.7.1.107). Catalysed by diacylglycerol kinase (ATP): PFHG_00062, PFHG_03204.
- Phosphatidylcholine => 1-Acyl-sn-glycero-3-phosphocholine. Phosphatidylcholine + Sterol <=> 1-Acyl-sn-glycero-3-phosphocholine + Steryl ester (R02114, EC 2.3.1.43). Catalysed by lecithin-cholesterol acyltransferase: PFHG_00646.
- sn-Glycerol 3-phosphate <=> Glycerone phosphate. sn-Glycerol 3-phosphate + NAD+ <=> Glycerone phosphate + NADH + H+ (R00842, EC 1.1.1.8). Catalysed by glycerol-3-phosphate dehydrogenase (NAD+): PFHG_03289, PFHG_04100.
- sn-Glycerol 3-phosphate <=> Glycerone phosphate. sn-Glycerol 3-phosphate + FAD <=> Glycerone phosphate + FADH2 (R00848, EC 1.1.5.3). Catalysed by glycerol-3-phosphate dehydrogenase: PFHG_01067.
- sn-Glycerol 3-phosphate => 1-Acyl-sn-glycerol 3-phosphate. sn-Glycerol 3-phosphate + Acyl-CoA <=> 1-Acyl-sn-glycerol 3-phosphate + CoA (R00851, EC 2.3.1.15). Catalysed by glycerol-3-phosphate O-acyltransferase: PFHG_03807; glycerol-3-phosphate O-acyltransferase / dihydroxyacetone phosphate acyltransferase: PFHG_02792.
- Ethanolamine phosphate => N-Methylethanolamine phosphate. S-Adenosyl-L-methionine + Ethanolamine phosphate <=> S-Adenosyl-L-homocysteine + N-Methylethanolamine phosphate (R02037, EC 2.1.1.103). Catalysed by phosphoethanolamine N-methyltransferase: PFHG_02129.
- N-Methylethanolamine phosphate => Phosphodimethylethanolamine. S-Adenosyl-L-methionine + N-Methylethanolamine phosphate <=> S-Adenosyl-L-homocysteine + Phosphodimethylethanolamine (R06868, EC 2.1.1.103). Catalysed by phosphoethanolamine N-methyltransferase: PFHG_02129.
- Phosphodimethylethanolamine => Choline phosphate. S-Adenosyl-L-methionine + Phosphodimethylethanolamine <=> S-Adenosyl-L-homocysteine + Choline phosphate (R06869, EC 2.1.1.103). Catalysed by phosphoethanolamine N-methyltransferase: PFHG_02129.
- Phosphatidylethanolamine => Phosphatidylserine. Phosphatidylethanolamine + L-Serine <=> Phosphatidylserine + Ethanolamine (R07376, EC 2.7.8.29). Catalysed by phosphatidylserine synthase 2: PFHG_03563.
- CDP-diacylglycerol => Phosphatidylglycerophosphate. CDP-diacylglycerol + sn-Glycerol 3-phosphate <=> CMP + Phosphatidylglycerophosphate (R01801, EC 2.7.8.5). Catalysed by CDP-diacylglycerol---glycerol-3-phosphate 3-phosphatidyltransferase: PFHG_02525.
- Phosphatidylglycerol => Cardiolipin. 2 Phosphatidylglycerol <=> Cardiolipin + Glycerol (R07390, EC 2.7.8.-). Catalysed by cardiolipin synthase A/B: PFHG_01692.
- CDP-diacylglycerol => 1-Phosphatidyl-D-myo-inositol. CDP-diacylglycerol + myo-Inositol <=> CMP + 1-Phosphatidyl-D-myo-inositol (R01802, EC 2.7.8.11). Catalysed by CDP-diacylglycerol--inositol 3-phosphatidyltransferase: PFHG_04089.

The pathway described above: Glycerophospholipid metabolism - Plasmodium falciparum HB3
KEGG pathway pfh00564
Class: Metabolism > Lipid metabolism

Modules complete in this genome
- Phosphatidylethanolamine (PE) biosynthesis, ethanolamine => PE (M00092)
